Nitrogen Metabolism in Zymomonas mobilis subsp. mobilis ZM4 = ATCC 31821
Subsystem of Zm_model_may_16_anaerobic_GF_2026_isobutanol (nnguyen3/Zmobilis-OptKnock), a genome-scale metabolic model of Zymomonas mobilis subsp. mobilis ZM4 = ATCC 31821. It holds 10 reactions and 8 genes.

reaction | equation | compartment | EC | gene rule | PMID
ALLTN: Allantoinase | H2O + Allantoin → H+ + Allantoate | cytosol | 3.5.2.5 | ZMO1_ZMO0792 or ZMO1_ZMO1689 | -
ALLTAMH2: Allantoate amidinohydrolase | 2 H+ + H2O + Allantoate → Ammonium + S-ureidoglycine + CO2 | cytosol | - | ZMO1_ZMOp33x | -
UGLYCH: Ureidoglycolate hydrolase | 2 H+ + H2O + (-)-Ureidoglycolate → Glyoxylate + 2 Ammonium + CO2 | cytosol | 3.5.1.116, 3.5.3.19 | ZMO1_ZMOp33x012 | -
CBMKr: Carbamate kinase | Ammonium + ATP + CO2 ⇌ 2 H+ + ADP + Carbamoyl phosphate | cytosol | 2.7.2.2 | - | -
NO3R2bpp: Nitrate reductase (Menaquinol-8) (periplasm) | Menaquinol 8 [cytosol] + Nitrate [periplasm] → H2O [periplasm] + Nitrite [periplasm] + Menaquinone 8 [cytosol] | several | 1.7.99.4 | - | -
NTRIR4pp: Nitrite Reductase (Menaquinole-8, periplasm) | 2 H+ [periplasm] + Nitrite [periplasm] + 3 Menaquinol 8 [cytosol] → 2 H2O [periplasm] + Ammonium [periplasm] + 3 Menaquinone 8 [cytosol] | several | - | ZMO1_ZMO1813 and ZMO1_ZMO2028 | -
NHFRBO: NADH:flavorubredoxin oxidoreductase | H+ + 2 Nitric oxide + NADH → NAD+ + Nitrous oxide + H2O | cytosol | 1.7.1.14 | ZMO1_ZMO1113 | -
42A12BOOXpp: 4-(2-Aminoethyl)-1,2-benzenediol:oxygen oxidoreductase(deaminating)(flavin-containing) | H2O + O2 + Dopamine → Ammonium + 3,4-Dihydroxyphenylacetaldehyde + Hydrogen peroxide | periplasm | 1.4.3.21, 1.4.3.4, 1.4.9.2 | ZMO1_ZMO1285 | -
TYROXDApp: Tyramine:oxygen oxidoreductase(deaminating)(flavin-containing) (periplasm) | H2O + O2 + Tyramine → Ammonium + Hydrogen peroxide + 4-Hydroxyphenylacetaldehyde | periplasm | 1.4.3.21, 1.4.3.22, 1.4.3.4 | ZMO1_ZMO1285 | -
PEAMNOpp: Phenethylamine oxidase | Phenethylamine + H2O + O2 → Ammonium + Phenylacetaldehyde + Hydrogen peroxide | periplasm | 1.4.3.21, 1.4.3.22, 1.4.3.4 | ZMO1_ZMO1285 | -

Genes: ZMO1_ZMO0792, ZMO1_ZMO1689, ZMO1_ZMOp33x012, ZMO1_ZMO1113, ZMO1_ZMO1285, ZMO1_ZMO1813, ZMO1_ZMO2028, ZMO1_ZMOp33x